Drug metabolism in Staphylococcus epidermidis NIHLM003
Subsystem of AGORA2 Staphylococcus epidermidis NIHLM003, a genome-scale metabolic model of Staphylococcus epidermidis NIHLM003, version 2.01. It holds 4 reactions and 3 genes.

1. 5-aminosalicylic acid acetylation (AC5ASAe)
   5-Aminosalicylic Acid (Mesalamine) [extracellular space] + Acetyl-CoA [cytosol] => N-Acetyl-5-Aminosalicylic Acid [extracellular space] + CoA [cytosol]
   Genes: 979218.3.1565_49.peg

2. Glycerone Phosphate Phosphohydrolase (Fostamatinib) (ALKP_R788e)
   O2 [extracellular space] + R788 (Fostamatinib) [extracellular space] => CO2 [extracellular space] + H+ [cytosol] + phosphate [cytosol] + R406 [extracellular space]
   Genes: 979218.3.574.peg

3. Cytidine Deaminase (Gemcitabine) (DFDCYTDD)
   Gemcitabine + H2O + H+ => 2,2-Difluorodeoxyuridine + Ammonium  (cytosol)
   Genes: 979218.3.834.peg

4. 5-aminosalicylic acid acetylation (ISNZDAe)
   Acetyl-CoA [cytosol] + Isoniazid [extracellular space] <=> N-Acetylisoniazid [extracellular space] + CoA [cytosol]
   Genes: 979218.3.1565_49.peg